Amino acid metabolism: Valine, Leucine and Isoleucine biosynthesis in an organism or community that the file does not name
Subsystem of SRR9222209.asm1 (Gibbons-Lab/2021_microbiome_course_data), a genome-scale metabolic model of an organism or community that the file does not name. It holds 3 reactions and 3 genes.
The model file names no subsystems; reactions are grouped by the subsystem or pathway that their identifiers have in BiGG, VMH, KEGG or MetaCyc, so a group may be only a fragment of its pathway.

1. Acetolactate synthase (step 2) (ACLSb)
   2-(alpha-Hydroxyethyl)thiamine diphosphate + Pyruvate -> (S)-2-Acetolactate + Thiamine diphosphate  (cytosol)
   Genes: k141_131_66 or k141_131_67

2. Ketol-acid reductoisomerase (KARI_1)
   (S)-2-Aceto-2-hydroxybutanoate -> (R)-3-Hydroxy-3-methyl-2-oxopentanoate  (cytosol)
   Genes: k141_131_68

3. Ketol-acid reductoisomerase, (R)-2,3-Dihydroxy-3-methylpentanoate forming (KARI_23dhmp_1)
   (R)-3-Hydroxy-3-methyl-2-oxopentanoate + H+ + NADPH -> (R)-2,3-Dihydroxy-3-methylpentanoate + NADP+  (cytosol)
   Genes: k141_131_68

Genes: k141_131_66, k141_131_67, k141_131_68